Metabolic pathways - Aquipseudomonas campi (part 7 of 7)
KEGG pathway pcam01100
Organism: Aquipseudomonas campi (Prokaryotes > Bacteria > other Gammaproteobacteria > Aquipseudomonas)
The steps and any description are KEGG's general ones. This genome's genes are matched to them by orthology.

Further reactions:
* Biotinyl-5'-AMP <=> Holo-[carboxylase]. Biotinyl-5'-AMP + Apo-[carboxylase] <=> AMP + Holo-[carboxylase] (R05145, EC 6.3.4.15). Catalysed by BirA family transcriptional regulator, biotin operon repressor / biotin---[acetyl-CoA-carboxylase] ligase: birA.
* Urea <=> Urea-1-carboxylate. ATP + Urea + HCO3- <=> ADP + Orthophosphate + Urea-1-carboxylate (R00774, EC 6.3.4.6). Catalysed by urea/guanidine carboxylase: uca (HNE05_04085).
* Urea-1-carboxylate <=> CO2. Urea-1-carboxylate + H2O <=> 2 CO2 + 2 Ammonia (R00005, EC 3.5.1.54). Catalysed by allophanate hydrolase: atzF (HNE05_04080).
* Urea <=> HCO3-. Urea + 2 H2O <=> HCO3- + 2 Ammonia (R13420, EC 3.5.1.5). Catalysed by urease subunit alpha: ureC (HNE05_02045); urease subunit beta: HNE05_02050; urease subunit gamma: ureA (HNE05_02060).
* HCO3- <=> CO2. HCO3- + H+ <=> CO2 + H2O (R10092, EC 4.2.1.1). Catalysed by carbonic anhydrase: can (HNE05_02510), HNE05_17655.
* S-Adenosyl-L-homocysteine <=> S-Inosyl-L-homocysteine. S-Adenosyl-L-homocysteine + H2O <=> S-Inosyl-L-homocysteine + Ammonia (R00193, EC 3.5.4.28). Catalysed by 5-methylthioadenosine/S-adenosylhomocysteine deaminase: HNE05_10990.
* Tetrahydrobiopterin <=> 4a-Hydroxytetrahydrobiopterin. L-Phenylalanine + Tetrahydrobiopterin + Oxygen <=> L-Tyrosine + 4a-Hydroxytetrahydrobiopterin (R07211, EC 1.14.16.1). Catalysed by phenylalanine-4-hydroxylase: HNE05_05265.
* 4a-Hydroxytetrahydrobiopterin <=> Dihydrobiopterin. 4a-Hydroxytetrahydrobiopterin <=> Dihydrobiopterin + H2O (R04734, EC 4.2.1.96). Catalysed by 4a-hydroxytetrahydrobiopterin dehydratase: HNE05_05260.
* Tetrahydrobiopterin <=> 7,8-Dihydrobiopterin. Tetrahydrobiopterin + NADP+ <=> 7,8-Dihydrobiopterin + NADPH + H+ (R11765, EC 1.5.1.3). Catalysed by dihydrofolate reductase: HNE05_19220.
* O-Acetyl-L-serine <=> S-Sulfo-L-cysteine. O-Acetyl-L-serine + Thiosulfate <=> S-Sulfo-L-cysteine + Acetate (R03132, EC 2.5.1.144). Catalysed by S-sulfo-L-cysteine synthase (O-acetyl-L-serine-dependent): cysM (HNE05_03955).
* Tyramine <=> 4-Hydroxyphenylacetaldehyde. Tyramine + H2O + Oxygen <=> 4-Hydroxyphenylacetaldehyde + Ammonia + Hydrogen peroxide (R02382, EC 1.4.3.4). Catalysed by monoamine oxidase: HNE05_16755.
* Sphinganine <=> Dihydroceramide. Dihydroceramide + H2O <=> Fatty acid + Sphinganine (R06518, EC 3.5.1.23). Catalysed by neutral ceramidase: HNE05_00590.
* Phytosphingosine <=> Phytoceramide. Phytoceramide + H2O <=> Fatty acid + Phytosphingosine (R06528, EC 3.5.1.23). Catalysed by neutral ceramidase: HNE05_00590.
* Reduced FMN <=> FMN. Reduced FMN + NADP+ <=> FMN + NADPH + H+ (R05706, EC 1.5.1.38). Catalysed by FMN reductase: ssuE.
* Reduced FMN <=> Dimethylbenzimidazole. Reduced FMN + Oxygen <=> Dimethylbenzimidazole + D-Erythrose 4-phosphate + H2O (R09083, EC 1.13.11.79). Catalysed by 5,6-dimethylbenzimidazole synthase: bluB (HNE05_10420).
* Reduced FMN <=> Prenylated FMNH2. Dimethylallyl phosphate + Reduced FMN <=> Prenylated FMNH2 + Orthophosphate (R11225, EC 2.5.1.129). Catalysed by flavin prenyltransferase: HNE05_15010.
* S-(Hydroxymethyl)glutathione <=> S-Formylglutathione. S-(Hydroxymethyl)glutathione + NAD+ <=> S-Formylglutathione + NADH + H+ (R06983, EC 1.1.1.284). Catalysed by S-(hydroxymethyl)glutathione dehydrogenase / alcohol dehydrogenase: HNE05_12855.
* S-Formylglutathione <=> Formate. S-Formylglutathione + H2O <=> Formate + Glutathione (R00527, EC 3.1.2.12). Catalysed by S-formylglutathione hydrolase: fghA (HNE05_12850).
* Molybdoenzyme molybdenum cofactor <=> Guanylyl molybdenum cofactor. Molybdoenzyme molybdenum cofactor + GTP <=> Guanylyl molybdenum cofactor + Diphosphate (R11581, EC 2.7.7.77). Catalysed by molybdenum cofactor guanylyltransferase: mobA (HNE05_05455).
* Dopamine <=> 3,4-Dihydroxyphenylacetaldehyde. Dopamine + H2O + Oxygen <=> 3,4-Dihydroxyphenylacetaldehyde + Ammonia + Hydrogen peroxide (R04300, EC 1.4.3.4). Catalysed by monoamine oxidase: HNE05_16755.
* 3-Methoxytyramine <=> 3-Methoxy-4-hydroxyphenylacetaldehyde. 3-Methoxytyramine + H2O + Oxygen <=> 3-Methoxy-4-hydroxyphenylacetaldehyde + Hydrogen peroxide + Ammonia (R04890, EC 1.4.3.4). Catalysed by monoamine oxidase: HNE05_16755.
* 5-Oxoproline <=> L-Glutamate. ATP + 5-Oxoproline + 2 H2O <=> ADP + Orthophosphate + L-Glutamate (R00251, EC 3.5.2.9). Catalysed by 5-oxoprolinase (ATP-hydrolysing) subunit A: HNE05_01555; 5-oxoprolinase (ATP-hydrolysing) subunit B: pxpB (HNE05_01560).
* Propanoate <=> Propanoyl-CoA. ATP + Propanoate + CoA <=> AMP + Diphosphate + Propanoyl-CoA (R00925, EC 6.2.1.1). Catalysed by acetyl-CoA synthetase: acs.
* Propanoate <=> Propanoyl phosphate. ATP + Propanoate <=> ADP + Propanoyl phosphate (R01353, EC 2.7.2.1). Catalysed by acetate kinase: HNE05_11975.
* myo-Inositol 4-phosphate <=> myo-Inositol. myo-Inositol 4-phosphate + H2O <=> myo-Inositol + Orthophosphate (R01186, EC 3.1.3.25). Catalysed by myo-inositol-1(or 4)-monophosphatase: HNE05_13655.
* Agmatine <=> N-Carbamoylputrescine. Agmatine + H2O <=> N-Carbamoylputrescine + Ammonia (R01416, EC 3.5.3.12). Catalysed by agmatine deiminase: aguA (HNE05_03880), aguA (HNE05_19000).
* N-Carbamoylputrescine <=> Putrescine. N-Carbamoylputrescine + H2O <=> Putrescine + CO2 + Ammonia (R01152, EC 3.5.1.53). Catalysed by N-carbamoylputrescine amidase: aguB (HNE05_19005).
* 4-Aminobutyraldehyde <=> 4-Aminobutanoate. 4-Aminobutyraldehyde + NAD+ + H2O <=> 4-Aminobutanoate + NADH + H+ (R02549, EC 1.2.1.-). Catalysed by 4-guanidinobutyraldehyde dehydrogenase / NAD-dependent aldehyde dehydrogenase: HNE05_18800.
* Putrescine <=> 4-Aminobutyraldehyde. Putrescine + Pyruvate <=> 4-Aminobutyraldehyde + L-Alanine (R08714, EC 2.6.1.113). Catalysed by putrescine---pyruvate transaminase: HNE05_01335, HNE05_19035.
* L-Noradrenaline <=> 3,4-Dihydroxymandelaldehyde. L-Noradrenaline + H2O + Oxygen <=> 3,4-Dihydroxymandelaldehyde + Ammonia + Hydrogen peroxide (R02532, EC 1.4.3.4). Catalysed by monoamine oxidase: HNE05_16755.
* 3,4-Dihydroxymandelaldehyde <=> L-Adrenaline. L-Adrenaline + H2O + Oxygen <=> 3,4-Dihydroxymandelaldehyde + Methylamine + Hydrogen peroxide (R02919, EC 1.4.3.4). Catalysed by monoamine oxidase: HNE05_16755.
* L-Metanephrine <=> 3-Methoxy-4-hydroxyphenylglycolaldehyde. L-Metanephrine + H2O + Oxygen <=> 3-Methoxy-4-hydroxyphenylglycolaldehyde + Hydrogen peroxide + Methylamine (R04894, EC 1.4.3.4). Catalysed by monoamine oxidase: HNE05_16755.
* 3,4-Dihydroxymandelaldehyde <=> 3,4-Dihydroxyphenylethyleneglycol. 3,4-Dihydroxyphenylethyleneglycol + NAD+ <=> 3,4-Dihydroxymandelaldehyde + NADH + H+ (R04880, EC 1.1.1.1). Catalysed by S-(hydroxymethyl)glutathione dehydrogenase / alcohol dehydrogenase: HNE05_12855.
* L-Normetanephrine <=> 3-Methoxy-4-hydroxyphenylglycolaldehyde. L-Normetanephrine + H2O + Oxygen <=> 3-Methoxy-4-hydroxyphenylglycolaldehyde + Ammonia + Hydrogen peroxide (R04893, EC 1.4.3.4). Catalysed by monoamine oxidase: HNE05_16755.
* L-Glutamate 5-semialdehyde <=> L-Glutamate. L-Glutamate 5-semialdehyde + NAD+ + H2O <=> L-Glutamate + NADH + H+ (R00245, EC 1.2.1.88). Catalysed by RHH-type transcriptional regulator, proline utilization regulon repressor / proline dehydrogenase / delta 1-pyrroline-5-carboxylate dehydrogenase: putA.
* 3'-Phosphoadenylyl sulfate <=> Adenylyl sulfate. 3'-Phosphoadenylyl sulfate + H2O <=> Adenylyl sulfate + Orthophosphate (R00508, EC 3.1.3.7). Catalysed by 3'(2'), 5'-bisphosphate nucleotidase: cysQ (HNE05_19415).
* sn-Glycerol 3-phosphate <=> Glycerone phosphate. sn-Glycerol 3-phosphate + NAD+ <=> Glycerone phosphate + NADH + H+ (R00842, EC 1.1.1.94). Catalysed by glycerol-3-phosphate dehydrogenase (NAD(P)+): HNE05_08520.
* sn-Glycerol 3-phosphate <=> Glycerone phosphate. sn-Glycerol 3-phosphate + NADP+ <=> Glycerone phosphate + NADPH + H+ (R00844, EC 1.1.1.94). Catalysed by glycerol-3-phosphate dehydrogenase (NAD(P)+): HNE05_08520.
* sn-Glycerol 3-phosphate <=> Glycerol. ATP + Glycerol <=> ADP + sn-Glycerol 3-phosphate (R00847, EC 2.7.1.30). Catalysed by glycerol kinase: glpK (HNE05_11645).
* sn-Glycerol 3-phosphate <=> Glycerone phosphate. sn-Glycerol 3-phosphate + FAD <=> Glycerone phosphate + FADH2 (R00848, EC 1.1.5.3). Catalysed by glycerol-3-phosphate dehydrogenase: HNE05_05480, glpD (HNE05_11660).
* sn-Glycerol 3-phosphate <=> 1-Acyl-sn-glycerol 3-phosphate. Acyl phosphate + sn-Glycerol 3-phosphate <=> 1-Acyl-sn-glycerol 3-phosphate + Orthophosphate (R12241, EC 2.3.1.275). Catalysed by acyl phosphate:glycerol-3-phosphate acyltransferase: plsY (HNE05_20185).
* Acylglycerone phosphate <=> O-Alkylglycerone phosphate. Acylglycerone phosphate + Long-chain alcohol <=> O-Alkylglycerone phosphate + Long-chain acid anion (R04311, EC 2.5.1.26). Catalysed by alkyldihydroxyacetonephosphate synthase: HNE05_05475.
* 1,2-Diacyl-sn-glycerol <=> Phosphatidate. ATP + 1,2-Diacyl-sn-glycerol <=> ADP + Phosphatidate (R02240, EC 2.7.1.107). Catalysed by diacylglycerol kinase (ATP): HNE05_12745.
* 3-(Methylthio)propanoate <=> 1,2-Dihydroxy-5-(methylthio)pent-1-en-3-one. 1,2-Dihydroxy-5-(methylthio)pent-1-en-3-one + Oxygen <=> 3-(Methylthio)propanoate + Formate + CO (R07363, EC 1.13.11.53). Catalysed by 1,2-dihydroxy-3-keto-5-methylthiopentene dioxygenase: HNE05_08345.
* 1-Aminocyclopropane-1-carboxylate <=> 2-Oxobutanoate. 1-Aminocyclopropane-1-carboxylate + H2O <=> 2-Oxobutanoate + Ammonia (R00997, EC 3.5.99.7). Catalysed by 1-aminocyclopropane-1-carboxylate deaminase: HNE05_10165.
* Phytic acid <=> D-myo-Inositol 1,2,4,5,6-pentakisphosphate. Phytic acid + H2O <=> D-myo-Inositol 1,2,4,5,6-pentakisphosphate + Orthophosphate (R03371, EC 3.1.3.8). Catalysed by 3-phytase: HNE05_20005.
* Ethanolamine <=> Acetaldehyde. Ethanolamine <=> Acetaldehyde + Ammonia (R00749, EC 4.3.1.7). Catalysed by ethanolamine ammonia-lyase large subunit: HNE05_09950; ethanolamine ammonia-lyase small subunit: eutC (HNE05_09955).
* CDP-diacylglycerol <=> Phosphatidylglycerophosphate. CDP-diacylglycerol + sn-Glycerol 3-phosphate <=> CMP + Phosphatidylglycerophosphate (R01801, EC 2.7.8.5). Catalysed by CDP-diacylglycerol---glycerol-3-phosphate 3-phosphatidyltransferase: pgsA (HNE05_08680).
* Phosphatidylglycerophosphate <=> Phosphatidylglycerol. Phosphatidylglycerophosphate + H2O <=> Phosphatidylglycerol + Orthophosphate (R02029, EC 3.1.3.27). Catalysed by phosphatidylglycerophosphatase A: HNE05_00695.
* Cardiolipin <=> Phosphatidylglycerol. 2 Phosphatidylglycerol <=> Cardiolipin + Glycerol (R07390, EC 2.7.8.-). Catalysed by cardiolipin synthase A/B: cls (HNE05_12165), HNE05_12195.
* D-Glucose 6-phosphate <=> D-Fructose 6-phosphate (R00771, EC 5.3.1.9). Catalysed by glucose-6-phosphate isomerase: pgi.
* Glutathione <=> Cys-Gly. Glutathione + H2O <=> Cys-Gly + L-Glutamate (R00494, EC 3.4.19.13). Catalysed by gamma-glutamyltranspeptidase / glutathione hydrolase: ggt (HNE05_19270).
* Cys-Gly <=> Glycine + L-Cysteine. Cys-Gly + H2O <=> L-Cysteine + Glycine (R00899, EC 3.4.11.1, 3.4.11.2). Catalysed by leucyl aminopeptidase: HNE05_02720; aminopeptidase N: pepN (HNE05_10125).
* Glutathione <=> (5-L-Glutamyl)-L-amino acid. Glutathione + L-Amino acid <=> Cys-Gly + (5-L-Glutamyl)-L-amino acid (R01262, EC 2.3.2.2). Catalysed by gamma-glutamyltranspeptidase / glutathione hydrolase: ggt.
* Glutathione <=> R-S-Glutathione. RX + Glutathione <=> Halide + R-S-Glutathione (R03522, EC 2.5.1.18). Catalysed by glutathione S-transferase: HNE05_03785, HNE05_07845, HNE05_08400, HNE05_08605, HNE05_13845, HNE05_16690.
* R-S-Glutathione <=> R-S-Cysteinylglycine. R-S-Glutathione + H2O <=> R-S-Cysteinylglycine + L-Glutamate (R03916, EC 2.3.2.2). Catalysed by gamma-glutamyltranspeptidase / glutathione hydrolase: ggt.
* R-S-Cysteinylglycine <=> S-Substituted L-cysteine. R-S-Cysteinylglycine + H2O <=> S-Substituted L-cysteine + Glycine (R04951, EC 3.4.11.1, 3.4.11.2). Catalysed by leucyl aminopeptidase: HNE05_02720; aminopeptidase N: pepN.
* Glutathione disulfide <=> Glutathione. 2 Glutathione + NADP+ <=> Glutathione disulfide + NADPH + H+ (R00115, EC 1.8.1.7). Catalysed by glutathione reductase (NADPH): gorA (HNE05_07655).
* Glutathione disulfide <=> Glutathione. Hydrogen peroxide + 2 Glutathione <=> Glutathione disulfide + 2 H2O (R00274, EC 1.11.1.9). Catalysed by glutathione peroxidase: HNE05_04945, HNE05_09425, HNE05_11960.
* L-Fuculose 1-phosphate <=> Glycerone phosphate. L-Fuculose 1-phosphate <=> Glycerone phosphate + (S)-Lactaldehyde (R02262, EC 4.1.2.17). Catalysed by L-fuculose-phosphate aldolase: HNE05_00565.
* Nitroalkane <=> Nitrite. Ethylnitronate + Oxygen + Reduced FMN <=> Acetaldehyde + Nitrite + FMN + H2O (R00025, EC 1.13.12.16). Catalysed by nitronate monooxygenase: HNE05_16115, HNE05_20375.
* Peptide <=> L-Proline. Peptide + H2O <=> L-Proline + Peptide (R00135, EC 3.4.11.5). Catalysed by proline iminopeptidase: pip (HNE05_15875).
* 4-Hydroxy-2-oxoglutarate <=> Glyoxylate. 4-Hydroxy-2-oxoglutarate <=> Pyruvate + Glyoxylate (R00470, EC 4.1.3.42). Catalysed by 2-dehydro-3-deoxyphosphogluconate aldolase / (4S)-4-hydroxy-2-oxoglutarate aldolase: HNE05_10840.
* L-Asparagine <=> L-Aspartate. L-Asparagine + H2O <=> L-Aspartate + Ammonia (R00485, EC 3.5.1.1). Catalysed by L-asparaginase: HNE05_18465.
* Formamide <=> Ammonia. Formamide + H2O <=> Formate + Ammonia (R00524, EC 3.5.1.49). Catalysed by formamidase: HNE05_01520.
* L-Asparagine <=> L-Aspartate. ATP + L-Aspartate + L-Glutamine + H2O <=> AMP + Diphosphate + L-Asparagine + L-Glutamate (R00578, EC 6.3.5.4). Catalysed by asparagine synthase (glutamine-hydrolysing): HNE05_04545.
* ITP <=> IMP. ITP + H2O <=> IMP + Diphosphate (R00720, EC 3.6.1.66). Catalysed by XTP/dITP diphosphohydrolase: rdgB; nucleoside triphosphate diphosphatase: mazG.
* ITP <=> IDP. ATP + IDP <=> ADP + ITP (R00722, EC 2.7.4.6). Catalysed by nucleoside-diphosphate kinase: ndk.
* Ethanol <=> Acetaldehyde. Ethanol + NADP+ <=> Acetaldehyde + NADPH + H+ (R00746, EC 1.1.1.2). Catalysed by alcohol/geraniol dehydrogenase (NADP+): HNE05_14735.
* Ethanol <=> Acetaldehyde. Ethanol + NAD+ <=> Acetaldehyde + NADH + H+ (R00754, EC 1.1.1.1). Catalysed by S-(hydroxymethyl)glutathione dehydrogenase / alcohol dehydrogenase: HNE05_12855.
* ADP-ribose <=> D-Ribose 5-phosphate. ADP-ribose + H2O <=> AMP + D-Ribose 5-phosphate (R01054, EC 3.6.1.13, 3.6.1.-). Catalysed by ADP-ribose diphosphatase: HNE05_00810; ADP compounds hydrolase: nudE (HNE05_19410).
* O-Acetyl-L-homoserine <=> L-Homocysteine. O-Acetyl-L-homoserine + Hydrogen sulfide <=> L-Homocysteine + Acetate (R01287, EC 2.5.1.49). Catalysed by O-acetylhomoserine (thiol)-lyase: HNE05_15530.
* 2-Oxosuccinamate <=> Oxaloacetate. 2-Oxosuccinamate + H2O <=> Oxaloacetate + Ammonia (R00348, EC 3.5.1.3). Catalysed by omega-amidase: HNE05_13550.
* Acyl-[acyl-carrier protein] <=> trans-2,3-Dehydroacyl-[acyl-carrier protein]. Acyl-[acyl-carrier protein] + NADP+ <=> trans-2,3-Dehydroacyl-[acyl-carrier protein] + NADPH + H+ (R01404, EC 1.3.1.10, 1.3.1.104). Catalysed by enoyl-[acyl-carrier protein] reductase I: HNE05_06050; enoyl-[acyl-carrier protein] reductase III: HNE05_12885.
* Cob(I)alamin <=> Cobamide coenzyme. ATP + Cob(I)alamin <=> Triphosphate + Cobamide coenzyme (R01492, EC 2.5.1.17). Catalysed by cob(I)alamin adenosyltransferase: HNE05_13835; cob(I)alamin adenosyltransferase: cobO.
* 2-Amino-2-deoxy-D-gluconate <=> 2-Dehydro-3-deoxy-D-gluconate. 2-Amino-2-deoxy-D-gluconate <=> 2-Dehydro-3-deoxy-D-gluconate + Ammonia (R01544, EC 4.3.1.9). Catalysed by glucosaminate ammonia-lyase: trxB (HNE05_11920).
* Deoxycytidine <=> dCMP. dCMP + H2O <=> Deoxycytidine + Orthophosphate (R01664, EC 3.1.3.5). Catalysed by 5'-nucleotidase: HNE05_07480; 5'/3'-nucleotidase: surE.
* Pyridoxal <=> Pyridoxamine. Pyridoxamine + H2O + Oxygen <=> Pyridoxal + Ammonia + Hydrogen peroxide (R01710, EC 1.4.3.5). Catalysed by pyridoxamine 5'-phosphate oxidase: pdxH.
* Pyridoxal <=> Pyridoxine. Pyridoxine + Oxygen <=> Pyridoxal + Hydrogen peroxide (R01711, EC 1.4.3.5). Catalysed by pyridoxamine 5'-phosphate oxidase: pdxH.
* (R)-S-Lactoylglutathione <=> (R)-Lactate. (R)-S-Lactoylglutathione + H2O <=> Glutathione + (R)-Lactate (R01736, EC 3.1.2.6). Catalysed by hydroxyacylglutathione hydrolase: HNE05_03420, gloB (HNE05_06090).
* O-Acetyl-L-homoserine <=> L-Homoserine. Acetyl-CoA + L-Homoserine <=> CoA + O-Acetyl-L-homoserine (R01776, EC 2.3.1.31). Catalysed by homoserine O-acetyltransferase/O-succinyltransferase: HNE05_16895.
* O-Acetyl-L-homoserine <=> L-Homocysteine. O-Acetyl-L-homoserine + Thiosulfate + Thioredoxin + H+ <=> L-Homocysteine + Sulfite + Thioredoxin disulfide + Acetate (R02026). Catalysed by O-acetylhomoserine (thiol)-lyase: HNE05_15530.
* N-Methylhistamine <=> Methylimidazole acetaldehyde. N-Methylhistamine + H2O + Oxygen <=> Methylimidazole acetaldehyde + Ammonia + Hydrogen peroxide (R04674, EC 1.4.3.4). Catalysed by monoamine oxidase: HNE05_16755.
* Nicotinamide-beta-riboside <=> Nicotinamide D-ribonucleotide. Nicotinamide D-ribonucleotide + H2O <=> Nicotinamide-beta-riboside + Orthophosphate (R02323, EC 3.1.3.5). Catalysed by 5'-nucleotidase: HNE05_07480; 5'/3'-nucleotidase: surE.
* Nicotinamide D-ribonucleotide <=> NAD+. NAD+ + H2O <=> AMP + Nicotinamide D-ribonucleotide (R00103, EC 3.6.1.22, 3.6.1.9). Catalysed by NAD+ diphosphatase: nudC; nucleoside triphosphate diphosphatase: mazG.
* Nicotinamide D-ribonucleotide <=> NAD+. ATP + Nicotinamide D-ribonucleotide <=> Diphosphate + NAD+ (R00137, EC 2.7.7.18). Catalysed by nicotinate-nucleotide adenylyltransferase: nadD.
* Nicotinamide D-ribonucleotide <=> Nicotinate D-ribonucleotide. Nicotinamide D-ribonucleotide + H2O <=> Nicotinate D-ribonucleotide + Ammonia (R02322, EC 3.5.1.42). Catalysed by nicotinamide-nucleotide amidase: HNE05_12800.
* Deoxyuridine <=> dUMP. dUMP + H2O <=> Deoxyuridine + Orthophosphate (R02102, EC 3.1.3.5). Catalysed by 5'-nucleotidase: HNE05_07480; 5'/3'-nucleotidase: surE.
* (R)-S-Lactoylglutathione <=> Methylglyoxal. (R)-S-Lactoylglutathione <=> Glutathione + Methylglyoxal (R02530, EC 4.4.1.5). Catalysed by lactoylglutathione lyase: gloA (HNE05_09835).
* beta-D-Fructose 6-phosphate <=> alpha-D-Glucose 6-phosphate. alpha-D-Glucose 6-phosphate <=> beta-D-Fructose 6-phosphate (R02740, EC 5.3.1.9). Catalysed by glucose-6-phosphate isomerase: pgi.
* 3-Oxoacyl-[acyl-carrier protein] <=> (3R)-3-Hydroxyacyl-[acyl-carrier protein]. (3R)-3-Hydroxyacyl-[acyl-carrier protein] + NADP+ <=> 3-Oxoacyl-[acyl-carrier protein] + NADPH + H+ (R02767, EC 1.1.1.100). Catalysed by 3-oxoacyl-[acyl-carrier protein] reductase: fabG, HNE05_13790, HNE05_18270.
* (3R)-3-Hydroxyacyl-[acyl-carrier protein] <=> trans-2,3-Dehydroacyl-[acyl-carrier protein]. (3R)-3-Hydroxyacyl-[acyl-carrier protein] <=> trans-2,3-Dehydroacyl-[acyl-carrier protein] + H2O (R10208, EC 4.2.1.59). Catalysed by 3-hydroxyacyl-[acyl-carrier protein] dehydratase / trans-2-decenoyl-[acyl-carrier protein] isomerase: fabA; 3-hydroxyacyl-[acyl-carrier-protein] dehydratase: fabZ.
* UDP-N-acetylmuramoyl-L-alanine <=> UDP-N-acetylmuramoyl-L-alanyl-D-glutamate. ATP + UDP-N-acetylmuramoyl-L-alanine + D-Glutamate <=> ADP + Orthophosphate + UDP-N-acetylmuramoyl-L-alanyl-D-glutamate (R02783, EC 6.3.2.9). Catalysed by UDP-N-acetylmuramoylalanine--D-glutamate ligase: HNE05_13905.
* UDP-N-acetylmuramoyl-L-alanyl-gamma-D-glutamyl-L-lysine <=> UDPMurNAc(oyl-L-Ala-D-gamma-Glu-L-Lys-D-Ala-D-Ala). ATP + UDP-N-acetylmuramoyl-L-alanyl-gamma-D-glutamyl-L-lysine + D-Alanyl-D-alanine <=> ADP + Orthophosphate + UDPMurNAc(oyl-L-Ala-D-gamma-Glu-L-Lys-D-Ala-D-Ala) (R04573, EC 6.3.2.10). Catalysed by UDP-N-acetylmuramoyl-tripeptide--D-alanyl-D-alanine ligase: HNE05_13915.
* UDPMurNAc(oyl-L-Ala-D-gamma-Glu-L-Lys-D-Ala-D-Ala) <=> MurAc(oyl-L-Ala-D-gamma-Glu-L-Lys-D-Ala-D-Ala)-diphospho-undecaprenol. UDPMurNAc(oyl-L-Ala-D-gamma-Glu-L-Lys-D-Ala-D-Ala) + di-trans,poly-cis-Undecaprenyl phosphate <=> UMP + MurAc(oyl-L-Ala-D-gamma-Glu-L-Lys-D-Ala-D-Ala)-diphospho-undecaprenol (R05629, EC 2.7.8.13). Catalysed by phospho-N-acetylmuramoyl-pentapeptide-transferase: HNE05_13910.
* MurAc(oyl-L-Ala-D-gamma-Glu-L-Lys-D-Ala-D-Ala)-diphospho-undecaprenol <=> Undecaprenyl-diphospho-N-acetylmuramoyl-(N-acetylglucosamine)-L-alanyl-gamma-D-glutamyl-L-lysyl-D-alanyl-D-alanine. MurAc(oyl-L-Ala-D-gamma-Glu-L-Lys-D-Ala-D-Ala)-diphospho-undecaprenol + UDP-N-acetyl-alpha-D-glucosamine <=> Undecaprenyl-diphospho-N-acetylmuramoyl-(N-acetylglucosamine)-L-alanyl-gamma-D-glutamyl-L-lysyl-D-alanyl-D-alanine + UDP (R05662, EC 2.4.1.227). Catalysed by UDP-N-acetylglucosamine--N-acetylmuramyl-(pentapeptide) pyrophosphoryl-undecaprenol N-acetylglucosamine transferase: murG.
* XTP <=> Xanthosine 5'-phosphate. XTP + H2O <=> Xanthosine 5'-phosphate + Diphosphate (R02720, EC 3.6.1.66). Catalysed by XTP/dITP diphosphohydrolase: rdgB.
* 5-Hydroxyindoleacetaldehyde <=> Serotonin. Serotonin + H2O + Oxygen <=> 5-Hydroxyindoleacetaldehyde + Ammonia + Hydrogen peroxide (R02908, EC 1.4.3.4). Catalysed by monoamine oxidase: HNE05_16755.
* Pantetheine <=> Pantetheine 4'-phosphate. ATP + Pantetheine <=> ADP + Pantetheine 4'-phosphate (R02971, EC 2.7.1.33). Catalysed by type III pantothenate kinase: HNE05_00030.
* UDP-N-acetylmuramoyl-L-alanine <=> UDP-N-acetylmuramate. ATP + UDP-N-acetylmuramate + L-Alanine <=> ADP + Orthophosphate + UDP-N-acetylmuramoyl-L-alanine (R03193, EC 6.3.2.8). Catalysed by UDP-N-acetylmuramate--alanine ligase: murC (HNE05_13890).
* 2-Carboxy-2,5-dihydro-5-oxofuran-2-acetate <=> 2-Oxo-2,3-dihydrofuran-5-acetate. 2-Carboxy-2,5-dihydro-5-oxofuran-2-acetate <=> 2-Oxo-2,3-dihydrofuran-5-acetate + CO2 (R03470, EC 4.1.1.44). Catalysed by 4-carboxymuconolactone decarboxylase: HNE05_01655.
* 3'-AMP <=> Adenosine. 3'-AMP + H2O <=> Adenosine + Orthophosphate (R01562, EC 3.1.3.6). Catalysed by 5'/3'-nucleotidase: surE.
* 3'-UMP <=> Uridine. 3'-UMP + H2O <=> Uridine + Orthophosphate (R01877, EC 3.1.3.6). Catalysed by 5'/3'-nucleotidase: surE.
* Cyanate <=> Carbamate. Cyanate + H+ + HCO3- <=> CO2 + Carbamate (R03546, EC 4.2.1.104). Catalysed by cyanate lyase: cynS (HNE05_15675).
* Carbamate <=> Carbamoyl phosphate. ATP + Carbamate <=> ADP + Carbamoyl phosphate (R01395, EC 2.7.2.2, 6.3.5.5). Catalysed by carbamate kinase: arcC; carbamoyl-phosphate synthase large subunit: carB; carbamoyl-phosphate synthase small subunit: carA.
* Hydrogen selenide <=> Selenophosphoric acid. ATP + Hydrogen selenide + H2O <=> AMP + Selenophosphoric acid + Orthophosphate (R03595, EC 2.7.9.3). Catalysed by selenide, water dikinase: selD (HNE05_05240).
* Glutaminyl-tRNA <=> L-Glutamine. ATP + L-Glutamine + tRNA(Gln) <=> AMP + Diphosphate + Glutaminyl-tRNA (R03652, EC 6.1.1.18). Catalysed by glutaminyl-tRNA synthetase: HNE05_05980.
* Aminoacetone <=> Methylglyoxal. Aminoacetone + H2O + Oxygen <=> Methylglyoxal + Ammonia + Hydrogen peroxide (R02529, EC 1.4.3.4). Catalysed by monoamine oxidase: HNE05_16755.
* Phylloquinone <=> Phylloquinol. Phylloquinone + NADH + H+ <=> Phylloquinol + NAD+ (R03816, EC 1.6.5.2). Catalysed by NAD(P)H dehydrogenase (quinone): HNE05_04590, HNE05_17195; NAD(P)H dehydrogenase (quinone): wrbA.
* Glutaminyl-tRNA <=> L-Glutamyl-tRNA(Gln). Glutaminyl-tRNA + L-Glutamate + Orthophosphate + ADP <=> L-Glutamyl-tRNA(Gln) + L-Glutamine + ATP + H2O (R03905, EC 6.3.5.7). Catalysed by aspartyl-tRNA(Asn)/glutamyl-tRNA(Gln) amidotransferase subunit A: gatA (HNE05_01675); aspartyl-tRNA(Asn)/glutamyl-tRNA(Gln) amidotransferase subunit B: gatB (HNE05_01670); aspartyl-tRNA(Asn)/glutamyl-tRNA(Gln) amidotransferase subunit C: gatC (HNE05_01680).
* 3'-CMP <=> Cytidine. 3'-CMP + H2O <=> Cytidine + Orthophosphate (R02370, EC 3.1.3.6). Catalysed by 5'/3'-nucleotidase: surE.
* 3-Hydroxyisovaleryl-CoA <=> 3-Methylcrotonyl-CoA. 3-Hydroxyisovaleryl-CoA <=> 3-Methylcrotonyl-CoA + H2O (R04137, EC 4.2.1.17). Catalysed by 3-hydroxyacyl-CoA dehydrogenase / enoyl-CoA hydratase / 3-hydroxybutyryl-CoA epimerase: HNE05_09605; 3-hydroxyacyl-CoA dehydrogenase / enoyl-CoA hydratase / 3-hydroxybutyryl-CoA epimerase / enoyl-CoA isomerase: fadB.
* (2S,3S)-3-Hydroxy-2-methylbutanoyl-CoA <=> 2-Methylacetoacetyl-CoA. (2S,3S)-3-Hydroxy-2-methylbutanoyl-CoA + NAD+ <=> 2-Methylacetoacetyl-CoA + NADH + H+ (R04203, EC 1.1.1.35). Catalysed by 3-hydroxyacyl-CoA dehydrogenase / enoyl-CoA hydratase / 3-hydroxybutyryl-CoA epimerase: HNE05_09605; 3-hydroxyacyl-CoA dehydrogenase / enoyl-CoA hydratase / 3-hydroxybutyryl-CoA epimerase / enoyl-CoA isomerase: fadB.
* (2S,3S)-3-Hydroxy-2-methylbutanoyl-CoA <=> 2-Methylbut-2-enoyl-CoA. (2S,3S)-3-Hydroxy-2-methylbutanoyl-CoA <=> 2-Methylbut-2-enoyl-CoA + H2O (R04204, EC 4.2.1.17). Catalysed by 3-hydroxyacyl-CoA dehydrogenase / enoyl-CoA hydratase / 3-hydroxybutyryl-CoA epimerase: HNE05_09605; 3-hydroxyacyl-CoA dehydrogenase / enoyl-CoA hydratase / 3-hydroxybutyryl-CoA epimerase / enoyl-CoA isomerase: fadB.
* 2-Methylbut-2-enoyl-CoA <=> (S)-2-Methylbutanoyl-CoA. (S)-2-Methylbutanoyl-CoA + Acceptor <=> 2-Methylbut-2-enoyl-CoA + Reduced acceptor (R03172, EC 1.3.8.7). Catalysed by acyl-CoA dehydrogenase: HNE05_07015, HNE05_07905.
* Phenylpropanoate <=> cis-3-(Carboxy-ethyl)-3,5-cyclo-hexadiene-1,2-diol. Phenylpropanoate + Oxygen + NADH + H+ <=> cis-3-(Carboxy-ethyl)-3,5-cyclo-hexadiene-1,2-diol + NAD+ (R06782, EC 1.14.12.19). Catalysed by 3-phenylpropionate/trans-cinnamate dioxygenase ferredoxin reductase component: HNE05_12600.
* 5-Hydroxykynurenamine <=> 4,6-Dihydroxyquinoline. 5-Hydroxykynurenamine + H2O + Oxygen <=> 4,6-Dihydroxyquinoline + Ammonia + Hydrogen peroxide + H2O (R04908, EC 1.4.3.4). Catalysed by monoamine oxidase: HNE05_16755.
* Selenohomocysteine <=> L-Selenomethionine. Selenohomocysteine + 5-Methyltetrahydropteroyltri-L-glutamate <=> L-Selenomethionine + Tetrahydropteroyltri-L-glutamate (R09365, EC 2.1.1.13, 2.1.1.14). Catalysed by 5-methyltetrahydrofolate--homocysteine methyltransferase: metH; 5-methyltetrahydropteroyltriglutamate--homocysteine methyltransferase: metE.
* L-Selenomethionine <=> Selenomethionyl-tRNA(Met). ATP + L-Selenomethionine + tRNA(Met) <=> AMP + Diphosphate + Selenomethionyl-tRNA(Met) (R04773, EC 6.1.1.10). Catalysed by methionyl-tRNA synthetase: metG (HNE05_09785).
* Guanosine 3'-phosphate <=> Guanosine. Guanosine 3'-phosphate + H2O <=> Guanosine + Orthophosphate (R02148, EC 3.1.3.6). Catalysed by 5'/3'-nucleotidase: surE.
* trans-3-Chloroallyl aldehyde <=> trans-3-Chloro-2-propene-1-ol. trans-3-Chloro-2-propene-1-ol + NAD+ <=> trans-3-Chloroallyl aldehyde + NADH + H+ (R05233, EC 1.1.1.1). Catalysed by S-(hydroxymethyl)glutathione dehydrogenase / alcohol dehydrogenase: HNE05_12855.
* cis-3-Chloroallyl aldehyde <=> cis-3-Chloro-2-propene-1-ol. cis-3-Chloro-2-propene-1-ol + NAD+ <=> cis-3-Chloroallyl aldehyde + NADH + H+ (R05234, EC 1.1.1.1). Catalysed by S-(hydroxymethyl)glutathione dehydrogenase / alcohol dehydrogenase: HNE05_12855.
* Cobalt-precorrin 3 <=> Cobalt-precorrin 4. Cobalt-precorrin 3 + S-Adenosyl-L-methionine <=> Cobalt-precorrin 4 + S-Adenosyl-L-homocysteine (R05809, EC 2.1.1.131). Catalysed by cobalt-precorrin 5A hydrolase / cobalt-factor III methyltransferase / precorrin-3B C17-methyltransferase: cobJ.
* L-Allothreonine <=> Glycine. L-Allothreonine <=> Glycine + Acetaldehyde (R06171, EC 4.1.2.48). Catalysed by threonine aldolase: HNE05_18440.
* (S)-2-Aminobutanoate <=> 2-Oxobutanoate. (S)-2-Aminobutanoate + 2-Oxoglutarate <=> 2-Oxobutanoate + L-Glutamate (R10991, EC 2.6.1.42). Catalysed by branched-chain amino acid aminotransferase: HNE05_04815, HNE05_15420.
* (S)-2-Aminobutanoate <=> gamma-L-Glutamyl-L-2-aminobutyrate. ATP + L-Glutamate + (S)-2-Aminobutanoate <=> ADP + Orthophosphate + gamma-L-Glutamyl-L-2-aminobutyrate (R10993, EC 6.3.2.2). Catalysed by glutamate---cysteine ligase: gshA.
* gamma-L-Glutamyl-L-2-aminobutyrate <=> Ophthalmate. ATP + gamma-L-Glutamyl-L-2-aminobutyrate + Glycine <=> ADP + Orthophosphate + Ophthalmate (R10994, EC 6.3.2.3). Catalysed by glutathione synthase: gshB.
* H. pylori KDO2-lipid IVA <=> Stearoyl-KDO2-lipid IVA. Octadecanoyl-[acyl-carrier protein] + H. pylori KDO2-lipid IVA <=> Stearoyl-KDO2-lipid IVA + Acyl-carrier protein (R12193, EC 2.3.1.-). Catalysed by Kdo2-lipid IVA lauroyltransferase/acyltransferase: HNE05_10625, HNE05_17835.
* Acyl-[acyl-carrier protein] <=> Acyl phosphate. Acyl-[acyl-carrier protein] + Orthophosphate <=> Acyl phosphate + Acyl-carrier protein (R12240, EC 2.3.1.274). Catalysed by phosphate acyltransferase: plsX (HNE05_05800).
* Acyl-[acyl-carrier protein] + Malonyl-[acyl-carrier protein] <=> 3-Oxoacyl-[acyl-carrier protein] + CO2 + Acyl-carrier protein (R02768, EC 2.3.1.179, 2.3.1.41). Catalysed by 3-oxoacyl-[acyl-carrier-protein] synthase I: fabB, HNE05_15640, HNE05_15910; 3-oxoacyl-[acyl-carrier-protein] synthase II: fabF, HNE05_15655.

Other genes on the map:
* ccoN (HNE05_07095): cytochrome-c oxidase, cbb3-type subunit I [K00404; EC 7.1.1.9]
* ccoN (HNE05_07110): cytochrome-c oxidase, cbb3-type subunit I [K00404; EC 7.1.1.9]
* ccoO (HNE05_07090): cytochrome-c oxidase, cbb3-type subunit II [K00405]
* ccoO (HNE05_07105): cytochrome-c oxidase, cbb3-type subunit II [K00405]
* ccoP (HNE05_07080): cytochrome-c oxidase, cbb3-type subunit III [K00406]
* ccoP (HNE05_07100): cytochrome-c oxidase, cbb3-type subunit III [K00406]
* HNE05_07085: cbb3-type cytochrome c oxidase subunit 3 [K00407]
* HNE05_08150: hypothetical protein [K00411; EC 7.1.1.8]
* petA (HNE05_13995): ubiquinol-cytochrome c reductase iron-sulfur subunit [K00411; EC 7.1.1.8]
* HNE05_13990: cytochrome bc complex cytochrome b subunit [K00412]
* HNE05_13985: cytochrome c1 [K00413]
* HNE05_16955: acyl-CoA desaturase [K00507; EC 1.14.19.1]
* HNE05_17015: fatty acid desaturase [K00507; EC 1.14.19.1]
* atpB (HNE05_17970): F0F1 ATP synthase subunit A [K02108]
* HNE05_17980: F0F1 ATP synthase subunit B [K02109]
* atpE (HNE05_17975): F0F1 ATP synthase subunit C [K02110]
* atpA (HNE05_17990): F0F1 ATP synthase subunit alpha [K02111; EC 7.1.2.2, 7.2.2.1]
* atpD (HNE05_18000): F0F1 ATP synthase subunit beta [K02112; EC 7.1.2.2, 7.2.2.1]
* HNE05_17985: F0F1 ATP synthase subunit delta [K02113]
* HNE05_18005: F0F1 ATP synthase subunit epsilon [K02114]
* atpG (HNE05_17995): F0F1 ATP synthase subunit gamma [K02115]
* HNE05_17635: cytochrome c oxidase assembly protein [K02258]
* ctaD (HNE05_17640): cytochrome c oxidase subunit I [K02274; EC 7.1.1.9]
* coxB (HNE05_17645): cytochrome c oxidase subunit II [K02275; EC 7.1.1.9]
* HNE05_17630: cytochrome c oxidase subunit 3 [K02276; EC 7.1.1.9]
* waaC (HNE05_15410): lipopolysaccharide heptosyltransferase I [K02841; EC 2.4.99.23]
* waaF (HNE05_15415): lipopolysaccharide heptosyltransferase II [K02843; EC 2.4.99.24]
* HNE05_15405: glycosyltransferase family 4 protein [K02844; EC 2.4.1.-]
* rfaP (HNE05_15400): lipopolysaccharide core heptose(I) kinase RfaP [K02848; EC 2.7.1.235]
* HNE05_13925: penicillin-binding protein 2 [K03587; EC 3.4.16.4]
* mtgA (HNE05_19370): monofunctional biosynthetic peptidoglycan transglycosylase [K03814; EC 2.4.99.28]
* HNE05_01910: NAD(P)/FAD-dependent oxidoreductase [K03885; EC 1.6.5.9]
* mrcB (HNE05_02395): penicillin-binding protein 1B [K05365; EC 2.4.99.28, 3.4.16.4]
* HNE05_15730: penicillin-binding protein 1A [K05366; EC 2.4.99.28, 3.4.16.4]
* pbpC (HNE05_01635): penicillin-binding protein 1C [K05367; EC 2.4.99.28]
* pbpC (HNE05_02230): peptidoglycan glycosyltransferase PbpC [K05367; EC 2.4.99.28]
* mrdA (HNE05_14935): penicillin-binding protein 2 [K05515; EC 3.4.16.4]
* HNE05_14915: D-alanyl-D-alanine carboxypeptidase [K07258; EC 3.4.16.4]
* dacB (HNE05_06465): D-alanyl-D-alanine carboxypeptidase/D-alanyl-D-alanine-endopeptidase [K07259; EC 3.4.16.4, 3.4.21.-]
* HNE05_09090: cache domain-containing protein [K08738]
* HNE05_01115: fatty acid desaturase [K22769; EC 1.14.19.-]
* HNE05_01110: ferredoxin reductase [K22770]

Modules complete in this genome:
* Valine/isoleucine biosynthesis, pyruvate => valine / 2-oxobutanoate => isoleucine (M00019)
* Serine biosynthesis, glycerate-3P => serine (M00020)
* Cysteine biosynthesis, serine => cysteine (M00021)
* Shikimate pathway, phosphoenolpyruvate + erythrose-4P => chorismate (M00022)
* Tryptophan biosynthesis, chorismate => tryptophan (M00023)
* Phenylalanine biosynthesis, chorismate => phenylpyruvate => phenylalanine (M00024)
* Riboflavin biosynthesis, plants and bacteria, GTP => riboflavin/FMN/FAD (M00125)
* Histidine biosynthesis, PRPP => histidine (M00026)
* De novo purine biosynthesis, PRPP + glutamine => IMP (M00048)
* Adenine ribonucleotide biosynthesis, IMP => ADP,ATP (M00049)
* Guanine ribonucleotide biosynthesis, IMP => GDP,GTP (M00050)
* Pyrimidine ribonucleotide biosynthesis, UMP => UDP/UTP,CDP/CTP (M00052)
* Cytochrome c oxidase, cbb3-type (M00156)
* Deoxyribonucleotide biosynthesis, ADP/GDP/CDP/UDP => dATP/dGTP/dCTP/dUTP (M00053)
* Methionine salvage pathway (M00034)
* Leucine degradation, leucine => acetoacetate + acetyl-CoA (M00036)
* Tyrosine biosynthesis, chorismate => arogenate => tyrosine (M00040)
* beta-Oxidation, acyl-CoA synthesis (M00086)
* Polyamine biosynthesis, arginine => agmatine => putrescine => spermidine (M00133)
* CMP-KDO biosynthesis, ribulose-5P => CMP-KDO (M00063)
* Tyrosine degradation, tyrosine => homogentisate (M00044)
* Histidine degradation, histidine => N-formiminoglutamate => glutamate (M00045)
* NADH:quinone oxidoreductase, prokaryotes (M00144)
* Succinate dehydrogenase, prokaryotes (M00149)
* Citrate cycle, first carbon oxidation, oxaloacetate => 2-oxoglutarate (M00010)
* Citrate cycle, second carbon oxidation, 2-oxoglutarate => oxaloacetate (M00011)
* Glycolysis, core module involving three-carbon compounds (M00002)
* Gluconeogenesis, oxaloacetate => fructose-6P (M00003)
* PRPP biosynthesis, ribose-5P => PRPP (M00005)
* NAD biosynthesis, aspartate => quinolinate => NAD (M00115)
* Ubiquinone biosynthesis, prokaryotes, chorismate (+ polyprenyl-PP) => ubiquinol (M00117)
* Glutathione biosynthesis, glutamate => glutathione (M00118)
* Pantothenate biosynthesis, valine/L-aspartate => pantothenate (M00119)
* Pentose phosphate pathway, non-oxidative phase, fructose-6P => ribose-5P (M00007)
* Entner-Doudoroff pathway, glucose-6P => glyceraldehyde-3P + pyruvate (M00008)
* Citrate cycle (TCA cycle, Krebs cycle) (M00009)
* Proline biosynthesis, glutamate => proline (M00015)
* Lysine biosynthesis, succinyl-DAP pathway, aspartate => lysine (M00016)
* Threonine biosynthesis, aspartate => homoserine => threonine (M00018)
* Coenzyme A biosynthesis, pantothenate => CoA (M00120)
* Heme biosynthesis, plants and bacteria, glutamate => heme (M00121)
* Cobalamin biosynthesis, cobyrinate a,c-diamide => cobalamin (M00122)
* Biotin biosynthesis, pimeloyl-ACP/CoA => biotin (M00123)
* Pyridoxal phosphate biosynthesis, erythrose-4P => pyridoxal-P (M00124)
* Assimilatory sulfate reduction, sulfate => H2S (M00176)
* Cytochrome bc1 complex respiratory unit (M00151)
* Cytochrome c oxidase, prokaryotes (M00155)
* Glycine cleavage system (M00621)
* Isoleucine biosynthesis, threonine => 2-oxobutanoate => isoleucine (M00570)
* Pimeloyl-ACP biosynthesis, BioC-BioH pathway, malonyl-ACP => pimeloyl-ACP (M00572)
* F-type ATPase, prokaryotes and chloroplasts (M00157)
* Phosphate acetyltransferase-acetate kinase pathway, acetyl-CoA => acetate (M00579)
* Leucine biosynthesis, 2-oxoisovalerate => 2-oxoisocaproate (M00432)
* Fatty acid biosynthesis, initiation (M00082)
* Fatty acid biosynthesis, elongation (M00083)
* Pyruvate oxidation, pyruvate => acetyl-CoA (M00307)
* beta-Oxidation (M00087)
* Phosphatidylethanolamine (PE) biosynthesis, PA => PS => PE (M00093)
* Arginine biosynthesis, ornithine => arginine (M00844)
* Siroheme biosynthesis, glutamyl-tRNA => siroheme (M00846)
* dTDP-L-Rha biosynthesis, Glc-1P => dTDP-L-Rha (M00793)
* Arginine succinyltransferase pathway, arginine => glutamate (M00879)
* Lipoic acid biosynthesis, plants and bacteria, octanoyl-ACP => dihydrolipoyl-E2/H (M00881)
* Molybdenum cofactor biosynthesis, GTP => molybdenum cofactor (M00880)
* Pyrimidine deoxyribonucleotide biosynthesis, UDP => dTTP (M00938)
* D-Arginine racemization, D-arginine => L-arginine (M00947)
* Proline degradation, proline => glutamate (M00970)
* UDP-GlcNAc biosynthesis, prokaryotes, Fru-6P => UDP-GlcNAc (M00909)
* UDP-MurNAc biosynthesis, Fru-6P => UDP-MurNAc (M00995)
* PreQ1 biosynthesis, GTP => 7-Aminomethyl-7-deazaguanine (M00988)
* UDP-QuiNAc biosynthesis, UDP-GlcNAc => UDP-QuiNAc (M01009)
* UDP-ManNAcA biosynthesis, UDP-GlcNAc => UDP-ManNAcA (M01014)
* UDP-MurNAc biosynthesis, anhMurNAc => UDP-MurNAc (M00996)
* Methylcitrate cycle (M00982)
* GDP-Man biosynthesis, Fru-6P => GDP-Man (M01000)
